Fatty acid biosynthesis - Halobacterium salinarum NRC-34001
KEGG pathway hanr00061
Organism: Halobacterium salinarum NRC-34001 (Prokaryotes > Archaea > Methanobacteriota > Halobacterium)
Genes are placed on KEGG's reference pathway by orthology. The organism may not use every step.
Class: Metabolism > Lipid metabolism

Reactions:
- Acetoacetyl-[acp] <=> (3R)-3-Hydroxybutanoyl-[acyl-carrier protein]. (3R)-3-Hydroxybutanoyl-[acyl-carrier protein] + NADP+ <=> Acetoacetyl-[acp] + NADPH + H+ (R04533, EC 1.1.1.100). Catalysed by 3-oxoacyl-[acyl-carrier protein] reductase: LJ422_08695.
- 3-Oxohexanoyl-[acp] <=> (3R)-3-Hydroxyhexanoyl-[acyl-carrier protein]. (3R)-3-Hydroxyhexanoyl-[acyl-carrier protein] + NADP+ <=> 3-Oxohexanoyl-[acp] + NADPH + H+ (R04953, EC 1.1.1.100). Catalysed by 3-oxoacyl-[acyl-carrier protein] reductase: LJ422_08695.
- 3-Oxooctanoyl-[acp] <=> (3R)-3-Hydroxyoctanoyl-[acyl-carrier protein]. (3R)-3-Hydroxyoctanoyl-[acyl-carrier protein] + NADP+ <=> 3-Oxooctanoyl-[acp] + NADPH + H+ (R04536, EC 1.1.1.100). Catalysed by 3-oxoacyl-[acyl-carrier protein] reductase: LJ422_08695.
- 3-Oxodecanoyl-[acp] <=> (3R)-3-Hydroxydecanoyl-[acyl-carrier protein]. (3R)-3-Hydroxydecanoyl-[acyl-carrier protein] + NADP+ <=> 3-Oxodecanoyl-[acp] + NADPH (R04534, EC 1.1.1.100). Catalysed by 3-oxoacyl-[acyl-carrier protein] reductase: LJ422_08695.
- 3-Oxododecanoyl-[acp] <=> (3R)-3-Hydroxydodecanoyl-[acyl-carrier protein]. (3R)-3-Hydroxydodecanoyl-[acyl-carrier protein] + NADP+ <=> 3-Oxododecanoyl-[acp] + NADPH + H+ (R04964, EC 1.1.1.100). Catalysed by 3-oxoacyl-[acyl-carrier protein] reductase: LJ422_08695.
- 3-Oxotetradecanoyl-[acp] <=> (3R)-3-Hydroxytetradecanoyl-[acyl-carrier protein]. (3R)-3-Hydroxytetradecanoyl-[acyl-carrier protein] + NADP+ <=> 3-Oxotetradecanoyl-[acp] + NADPH + H+ (R04566, EC 1.1.1.100). Catalysed by 3-oxoacyl-[acyl-carrier protein] reductase: LJ422_08695.
- 3-Oxohexadecanoyl-[acp] <=> (3R)-3-Hydroxypalmitoyl-[acyl-carrier protein]. (3R)-3-Hydroxypalmitoyl-[acyl-carrier protein] + NADP+ <=> 3-Oxohexadecanoyl-[acp] + NADPH + H+ (R04543, EC 1.1.1.100). Catalysed by 3-oxoacyl-[acyl-carrier protein] reductase: LJ422_08695.
- Acetyl-CoA <=> Malonyl-CoA. ATP + Acetyl-CoA + HCO3- <=> ADP + Orthophosphate + Malonyl-CoA (R00742, EC 6.4.1.2). Catalysed by acetyl-CoA/propionyl-CoA/long-chain acyl-CoA carboxylase, biotin carboxylase, biotin carboxyl carrier protein: LJ422_06220.
- Hexadecanoic acid => Palmitoyl-CoA. ATP + Hexadecanoic acid + CoA <=> AMP + Palmitoyl-CoA + Diphosphate (R01280, EC 6.2.1.3). Catalysed by long-chain-fatty-acid---CoA ligase: LJ422_05465, LJ422_08305.
- 3-Oxoacyl-[acyl-carrier protein] <=> (3R)-3-Hydroxyacyl-[acyl-carrier protein]. (3R)-3-Hydroxyacyl-[acyl-carrier protein] + NADP+ <=> 3-Oxoacyl-[acyl-carrier protein] + NADPH + H+ (R02767, EC 1.1.1.100). Catalysed by 3-oxoacyl-[acyl-carrier protein] reductase: LJ422_08695.
- 3-Oxostearoyl-[acp] <=> (3R)-3-Hydroxyoctadecanoyl-[acyl-carrier protein]. 3-Oxostearoyl-[acp] + NADPH + H+ <=> (3R)-3-Hydroxyoctadecanoyl-[acyl-carrier protein] + NADP+ (R07763, EC 1.1.1.100). Catalysed by 3-oxoacyl-[acyl-carrier protein] reductase: LJ422_08695.
- Long-chain fatty acid => Long-chain acyl-CoA. ATP + Long-chain fatty acid + CoA <=> AMP + Diphosphate + Long-chain acyl-CoA (R00390, EC 6.2.1.3). Catalysed by long-chain-fatty-acid---CoA ligase: LJ422_05465, LJ422_08305.

Modules complete in this genome:
- beta-Oxidation, acyl-CoA synthesis (M00086)
